iSynCJ816.old2 (knicos/synechocystis): Thiamine metabolism
Organism: Synechocystis sp. PCC 6803
8 reactions and 5 genes.

1. phosphomethylpyrimidine synthase, EC 4.1.99.17
   Aminoimidazole ribotide + S-Adenosyl-L-methionine => 4-Amino-2-methyl-5-phosphomethylpyrimidine + CO + 5''-Deoxyadenosine + Formate + H+ + L-Methionine  (cytosol)
   Genes: slr0118

2. 4-amino-5-hydroxymethyl-2-methylpyrimidine 5-phosphotransferase (ATP)
   4-Amino-2-methyl-5-phosphomethylpyrimidine + ATP => 2-Methyl-4-amino-5-hydroxymethylpyrimidine diphosphate + ADP + H+  (cytosol)

3. thiamine-phosphate diphosphorylase, EC 2.5.1.3
   2-Methyl-4-amino-5-hydroxymethylpyrimidine diphosphate + 4-Methyl-5-(2-phosphoethyl)thiazole + H+ => Diphosphate + Thiamin monophosphate  (cytosol)
   Genes: sll0635

4. thiamine-phosphate kinase, EC 2.7.4.16
   ATP + Thiamin monophosphate <=> ADP + Thiamin diphosphate  (cytosol)
   Genes: slr1787

5. phosphomethylpyrimidine synthase, EC 4.1.99.17
   Aminoimidazole ribotide + 2 H+ => 4-Amino-5-hydroxymethyl-2-methylpyrimidine + Orthophosphate + Glycolaldehyde  (cytosol)
   Genes: slr0118

6. thiazole phosphate synthesis
   S-Adenosyl-L-methionine + ATP + L-Cysteine + 1-Deoxy-D-xylulose 5-phosphate + NADPH + L-Tyrosine => 4-Methyl-5-(2-phosphoethyl)thiazole + L-Alanine + AMP + CO2 + 4-Cresol + 5''-Deoxyadenosine + H+ + 2 H2O + L-Methionine + NADP+ + Diphosphate  (cytosol)
   Genes: ssr0102 and slr0633

7. thiazole synthesis from xylulose
   L-Cysteine + Oxidized ferredoxin + L-Tyrosine + 1-deoxy-D-xylulose => CO2 + Reduced ferredoxin + H+ + H2O + NH4+ + Pyruvate + 4-Hydroxy-benzyl alcohol + 4-Methyl-5-(2-hydroxyethyl)-thiazole  (cytosol)
   Genes: slr0633 or ssr0102

8. thiamine kinase, EC 2.7.1.89
   ATP + Thiamin => ADP + H+ + Thiamin monophosphate  (cytosol)

Genes: slr0118, ssr0102, slr0633, sll0635, slr1787